One subsystem of 1234380.3 (emmamglass/PATHGENN), a genome-scale metabolic model of Cutibacterium acnes C1: 6 reactions and 2 genes.
The model file names no subsystems; reactions are grouped by the subsystem or pathway that their identifiers have in BiGG, VMH, KEGG or MetaCyc, so a group may be only a fragment of its pathway.
Identifiers like pac:PPA1362 are KEGG genes, often of other species, which seem to stand in for this genome's matching genes.

reaction | equation | compartment | EC | gene rule | PMID
2-(2'-methylthio)ethylmalate hydroxymutase | 2-(2'-Methylthio)ethylmalate <=> 3-(2'-Methylthio)ethylmalate | cytosol | 5.4.4.- | pac:PPA1362 or pac:PPA1363 | -
2-(3'-methylthio)heptylmalate hydroxymutase | 2-(7'-Methylthio)heptylmalate <=> 3-(7'-Methylthio)heptylmalate | cytosol | 5.4.4.- | pac:PPA1362 or pac:PPA1363 | -
2-(3'-methylthio)butylmalate hydroxymutase | 2-(4'-Methylthio)butylmalate <=> 3-(4'-Methylthio)butylmalate | cytosol | 5.4.4.- | pac:PPA1362 or pac:PPA1363 | -
2-(3'-methylthio)pentylmalate hydroxymutase | 2-(5'-Methylthio)pentylmalate <=> 3-(5'-Methylthio)pentylmalate | cytosol | 5.4.4.- | pac:PPA1362 or pac:PPA1363 | -
2-(3'-methylthio)hexylmalate hydroxymutase | 2-(6'-Methylthio)hexylmalate <=> 3-(6'-Methylthio)hexylmalate | cytosol | 5.4.4.- | pac:PPA1362 or pac:PPA1363 | -
2-(3'-methylthio)propylmalate hydroxymutase | 2-(3'-Methylthio)propylmalate <=> 3-(3'-Methylthio)propylmalate | cytosol | 5.4.4.- | pac:PPA1362 or pac:PPA1363 | -

Genes: pac:PPA1362, pac:PPA1363

Subsystem: Glucosinolate biosynthesis